Cardiolipin Biosynthesis CL(14:0/18:4(6Z,9Z,12Z,15Z)/18:0/20:5(5Z,8Z,11Z,14Z,17Z)) (SMP0201335)

Organism: Homo sapiens
Category: Metabolic

Description
Cardiolipin (CL) is an important component of the inner mitochondrial membrane where it constitutes about 20% of the total lipid composition. It is essential for the optimal function of numerous enzymes that are involved in mitochondrial energy metabolism (Wikipedia). Cardiolipin biosynthesis occurs mainly in the mitochondria, but there also exists an alternative synthesis route for CDP-diacylglycerol that takes place in the endoplasmic reticulum. This second route may supplement this pathway. All membrane-localized enzymes are coloured dark green in the image. First, dihydroxyacetone phosphate (or glycerone phosphate) from glycolysis is used by the cytosolic enzyme glycerol-3-phosphate dehydrogenase [NAD(+)] to synthesize sn-glycerol 3-phosphate. Second, the mitochondrial outer membrane enzyme glycerol-3-phosphate acyltransferase esterifies an acyl-group to the sn-1 position of sn-glycerol 3-phosphate to form 1-acyl-sn-glycerol 3-phosphate (lysophosphatidic acid or LPA). Third, the enzyme 1-acyl-sn-glycerol-3-phosphate acyltransferase converts LPA into phosphatidic acid (PA or 1,2-diacyl-sn-glycerol 3-phosphate) by esterifying an acyl-group to the sn-2 position of the glycerol backbone. PA is then transferred to the inner mitochondrial membrane to continue cardiolipin synthesis. Fourth, magnesium-dependent phosphatidate cytidylyltransferase catalyzes the conversion of PA into CDP-diacylglycerol. Fifth, CDP-diacylglycerol--glycerol-3-phosphate 3-phosphatidyltransferase synthesizes phosphatidylglycerophosphate (PGP). Sixth, phosphatidylglycerophosphatase and protein-tyrosine phosphatase dephosphorylates PGP to form phosphatidylglycerol (PG). Last, cardiolipin synthase catalyzes the synthesis of cardiolipin by transferring a phosphatidyl group from a second CDP-diacylglycerol to PG. It requires a divalent metal cation cofactor.

Reactions among these elements
1. Dihydroxyacetone phosphate + NADH => Glycerol 3-phosphate + NAD; catalysed by Glycerol-3-phosphate dehydrogenase [NAD(+)], cytoplasmic (GPD1)
2. Tetradecanoyl-CoA  + Glycerol 3-phosphate => Coenzyme A + LysoPA(14:0/0:0); catalysed by Glycerol-3-phosphate acyltransferase (GPAM), glycerol-3-phosphate acyltransferase
3. LysoPA(14:0/0:0) + Stearidonoyl-CoA => Coenzyme A + PA(14:0/18:4(6Z,9Z,12Z,15Z)); catalysed by 1-Acyl-sn-glycerol-3-phosphate acyltransferase epsilon

Proteins
Glycerol-3-phosphate dehydrogenase [NAD(+)], cytoplasmic (GPD1, P21695); 1-Acyl-sn-glycerol-3-phosphate acyltransferase epsilon (AGPAT5, Q9NUQ2); Phosphatidate cytidylyltransferase 2 (CDS2, O95674); CDP-diacylglycerol--glycerol-3-phosphate 3-phosphatidyltransferase, mitochondrial (PGS1, Q32NB8); Phosphatidylglycerophosphatase and protein-tyrosine phosphatase 1 (PTPMT1, Q8WUK0); Cardiolipin synthase (CRLS1, Q9UJA2); Glycerol-3-phosphate acyltransferase

Genes in the diagram
GPAM

Metabolites
CDP-DG(18:0/20:5(5Z,8Z,11Z,14Z,17Z)); Coenzyme A; Cytidine monophosphate; Cytidine triphosphate; Dihydroxyacetone phosphate; Glycerol 3-phosphate; Hydrogen Ion; LysoPA(14:0/0:0); NAD; NADH; PA(14:0/18:4(6Z,9Z,12Z,15Z)); PG(16:0/16:0); Phosphate; Pyrophosphate; Stearidonoyl-CoA; Tetradecanoyl-CoA ; Water

References
PMID 16678169, PMID 21173190, PMID 22409430, PMID 18238778, PMID 16460752, PMID 24549054, PMID 7772607, PMID 14702039, PMID 17974005